One subsystem of The Consensus Genome-Scale Metabolic Model of Yeast (hongzhonglu/digital_cell_course), a genome-scale metabolic model of Saccharomyces cerevisiae S288C: 6 reactions and 5 genes.

reaction | equation | compartment | EC | gene rule | PMID
(R,R)-butanediol dehydrogenase | (R,R)-2,3-butanediol + NAD <=> (R)-acetoin + H+ + NADH | cytoplasm | 1.1.1.4 | BDH1 | -
acetaldehyde condensation | 2 acetaldehyde => (R)-acetoin | cytoplasm | 4.1.1.-, 4.1.1.1, 4.1.1.43, 4.1.1.74 | PDC6 or PDC1 or PDC5 | 12902239
(R)-Acetoin:NAD+ oxidoreductase | H+ + NADH + diacetyl => (R)-acetoin + NAD | cytoplasm | 1.1.1.303 | BDH2 | -
Probable diacetyl reductase [(R)-acetoin forming] 2 (EC 1.1.1.303) | NAD [nucleus] + (R)-acetoin [nucleus] <=> H+ [cytoplasm] + diacetyl [nucleus] + NADH [nucleus] | several | 1.1.1.303 | BDH2 | -
Acetoacetate:CoA ligase (AMP-forming) | ATP + CoA + acetoacetate => acetoacetyl-CoA + AMP + diphosphate | cytoplasm | 6.2.1.16 | - | -
meso-2,3-butanediol dehydrogenase | NAD + meso-2,3-butanediol <=> H+ + NADH + acetoin | cytoplasm | 1.1.1.- | BDH2 or BDH1 | -

Subsystem: Butanoate metabolism